Slividans (jrvalverde/adyn): Histidine Metabolism
Organism: Streptomyces coelicolor A3(2)
15 reactions and 17 genes.

1. phosphoribosylpyrophosphate synthetase (PRPPS), EC 2.7.6.1
   ATP + alpha-D-Ribose 5-phosphate <-> H+ + AMP + 5-Phospho-alpha-D-ribose 1-diphosphate  (cytoplasm)
   Genes: SCO0782 or SCO3123

2. ATP phosphoribosyltransferase (ATPPRT), EC 2.4.2.17
   ATP + 5-Phospho-alpha-D-ribose 1-diphosphate -> Diphosphate + 1-(5-Phosphoribosyl)-ATP  (cytoplasm)
   Genes: SCO1438

3. phosphoribosyl-ATP pyrophosphatase (PRATPP), EC 3.6.1.31
   H2O + 1-(5-Phosphoribosyl)-ATP -> H+ + Diphosphate + 1-(5-Phosphoribosyl)-AMP  (cytoplasm)
   Genes: SCO1439

4. phosphoribosyl-AMP cyclohydrolase (PRAMPC), EC 3.5.4.19
   H2O + 1-(5-Phosphoribosyl)-AMP -> 1-(5-Phosphoribosyl)-5-[(5-phosphoribosylamino)methylideneamino]imidazole-4-carboxamide  (cytoplasm)
   Genes: SCO2044

5. 1-(5-phosphoribosyl)-5-[(5-phosphoribosylamino)methylideneamino)imidazole-4-carboxamide isomerase (irreversible) (PRMICIi), EC 5.3.1.16
   1-(5-Phosphoribosyl)-5-[(5-phosphoribosylamino)methylideneamino]imidazole-4-carboxamide -> 5-[(5-phospho-1-deoxyribulos-1-ylamino)methylideneamino]-1-(5-phosphoribosyl)imidazole-4-carboxamide  (cytoplasm)
   Genes: SCO2050

6. Imidazole-glycerol-3-phosphate synthase (IG3PS), EC 2.4.2.-, 4.1.3.-, 4.3.2.
   L-Glutamine + 5-[(5-phospho-1-deoxyribulos-1-ylamino)methylideneamino]-1-(5-phosphoribosyl)imidazole-4-carboxamide -> H+ + L-Glutamate + 5-Amino-1-(5-Phospho-D-ribosyl)imidazole-4-carboxamide + D-erythro-1-(Imidazol-4-yl)glycerol 3-phosphate  (cytoplasm)
   Genes: SCO2048 and SCO2051

7. imidazoleglycerol-phosphate dehydratase (IGPDH), EC 4.2.1.19
   D-erythro-1-(Imidazol-4-yl)glycerol 3-phosphate -> H2O + 3-(Imidazol-4-yl)-2-oxopropyl phosphate  (cytoplasm)
   Genes: SCO2052

8. histidinol-phosphate transaminase (HSTPT), EC 2.6.1.9
   L-Glutamate + 3-(Imidazol-4-yl)-2-oxopropyl phosphate -> 2-Oxoglutarate + L-Histidinol phosphate  (cytoplasm)
   Genes: SCO1859 or SCO2053 or SCO3944

9. histidinol-phosphatase (HISTP), EC 3.1.3.15
   H2O + L-Histidinol phosphate -> Phosphate + L-Histidinol  (cytoplasm)
   Genes: SCO5208

10. histidinol dehydrogenase (HISTD), EC 1.1.1.23
   H2O + 2 NAD+ + L-Histidinol -> 3 H+ + 2 NADH + L-Histidine  (cytoplasm)
   Genes: SCO2054

11. histidase (HISD), EC 4.3.1.3
   L-Histidine -> Ammonium + Urocanate  (cytoplasm)
   Genes: SCO4932

12. urocanase (URCN), EC 4.2.1.49
   H2O + Urocanate -> 4-Imidazolone-5-propanoate  (cytoplasm)
   Genes: SCO3073

13. imidazolonepropionase (IZPN), EC 3.5.2.7
   H2O + 4-Imidazolone-5-propanoate -> H+ + N-Formimidoyl-L-glutamate  (cytoplasm)
   Genes: SCO3070

14. formimidoylglutamase (FGLU), EC 3.5.3.8
   H+ + H2O + N-Formimidoyl-L-glutamate -> L-Glutamate + Formamide  (cytoplasm)

15. formamidase (FORAMD), EC 3.5.1.49
   H2O + Formamide -> Ammonium + Formate  (cytoplasm)